dTDP-4-O-demethyl-beta-L-noviose biosynthesis in Lactobacillus ultunensis DSM 16047
Subsystem of Generated by homology with MetaCyc database (JunGeng/Microbiota-D3), a genome-scale metabolic model of Lactobacillus ultunensis DSM 16047. It holds 3 reactions and 3 genes.

1. glucose-1-phosphate thymidylyltransferase;dTDP-glucose pyrophosphorylase, EC 2.7.7.24
   alpha-D-glucopyranose 1-phosphate + H+ + dTTP => dTDP-alpha-D-glucose + diphosphate  (system)
   Genes: WP_007126139.1

2. dTDP-glucose 4,6-dehydratase;dTDP-D-glucose 4,6-dehydratase;dTDP-glucose-4,6-dehydratase, EC 4.2.1.46
   dTDP-alpha-D-glucose => dTDP-4-dehydro-6-deoxy-alpha-D-glucopyranose + H2O  (system)
   Genes: WP_040529590.1

3. dTDP-4-dehydro-6-deoxy-alpha-D-glucose 3,5-epimerase;dTDP-4-dehydrorhamnose 3,5-epimerase;dTDP-4-keto-6-deoxyglucose 3,5-epimerase;dTDP-4-dehydro-6-deoxy-glucose-3,5-epimerase;dTDP-alpha-L-rhamnose synthase, EC 5.1.3.13
   dTDP-4-dehydro-6-deoxy-alpha-D-glucopyranose => dTDP-4-dehydro-beta-L-rhamnose  (system)
   Genes: WP_007126140.1

Genes: WP_007126139.1, WP_040529590.1, WP_007126140.1